One subsystem of AGORA2 Ruminococcaceae nov ERR1022452, a genome-scale metabolic model of Ruminococcaceae nov ERR1022452, version 2.01: 5 reactions and 5 genes.

reaction | equation | compartment | EC | gene rule | PMID
Alanine Racemase | L-alanine ⇌ D-alanine | cytosol | 5.1.1.1 | ERR1022452.contigs.RAST.CDS.511 | -
D-alanine--D-alanine ligase (EC 6.3.2.4) | 2 D-alanine + ATP → ADP + D-Alanyl-D-alanine + proton + hydrogenphosphate | cytosol | 6.3.2.4 | - | -
Argininosuccinate Synthase | L-aspartate + ATP + L-citrulline → AMP + N(omega)-(L-Arginino)succinate + proton + Diphosphate | cytosol | 6.3.4.5 | ERR1022452.contigs.RAST.CDS.784 | -
Argininosuccinate Lyase | N(omega)-(L-Arginino)succinate ⇌ L-arginine + Fumarate | cytosol | 4.3.2.1 | ERR1022452.contigs.RAST.CDS.782 | -
Aspartate Transaminase | 2-Oxoglutarate + L-aspartate ⇌ L-glutamate + Oxaloacetate | cytosol | 2.6.1.1 | ERR1022452.contigs.RAST.CDS.2638 or ERR1022452.contigs.RAST.CDS.1126 | -

Genes: ERR1022452.contigs.RAST.CDS.511, ERR1022452.contigs.RAST.CDS.782, ERR1022452.contigs.RAST.CDS.784, ERR1022452.contigs.RAST.CDS.2638, ERR1022452.contigs.RAST.CDS.1126

Subsystem: Alanine and aspartate metabolism